D-Glutamine and D-glutamate metabolism in Mucilaginibacter auburnensis
Subsystem of 1457233.0 (lanl/friendlyNets), a genome-scale metabolic model of Mucilaginibacter auburnensis. It holds 3 reactions and 3 genes.
The model file names no subsystems; reactions are grouped by the subsystem or pathway that their identifiers have in BiGG, VMH, KEGG or MetaCyc, so a group may be only a fragment of its pathway.

1. UDP-N-acetylmuramate:L-alanine ligase (ADP-forming), EC 6.3.2.8
   UDP-MurNAc + ATP + L-Alanine -> UDP-N-acetylmuramoyl-L-alanine + ADP + Phosphate + H+  (cytosol)
   Genes: WP_100342622.1

2. UDP-N-acetylmuramoyl-L-alanine:D-glutamate ligase(ADP-forming), EC 6.3.2.9
   D-Glutamate + ATP + UDP-N-acetylmuramoyl-L-alanine -> ADP + Phosphate + H+ + UDP-N-acetylmuramoyl-L-alanyl-D-glutamate  (cytosol)
   Genes: WP_100342625.1

3. glutamate racemase, EC 5.1.1.3
   L-Glutamate <-> D-Glutamate  (cytosol)
   Genes: WP_100340666.1

Genes: WP_100342622.1, WP_100342625.1, WP_100340666.1